Cardiolipin Biosynthesis CL(18:1(9Z)/22:5(7Z,10Z,13Z,16Z,19Z)/20:3(11Z,14Z,17Z)/22:5(7Z,10Z,13Z,16Z,19Z)) (SMP0216192)

Organism: Homo sapiens
Category: Metabolic

Summary
Cardiolipin (CL) is an important component of the inner mitochondrial membrane where it constitutes about 20% of the total lipid composition. It is essential for the optimal function of numerous enzymes that are involved in mitochondrial energy metabolism (Wikipedia). Cardiolipin biosynthesis occurs mainly in the mitochondria, but there also exists an alternative synthesis route for CDP-diacylglycerol that takes place in the endoplasmic reticulum. This second route may supplement this pathway. All membrane-localized enzymes are coloured dark green in the image. First, dihydroxyacetone phosphate (or glycerone phosphate) from glycolysis is used by the cytosolic enzyme glycerol-3-phosphate dehydrogenase [NAD(+)] to synthesize sn-glycerol 3-phosphate. Second, the mitochondrial outer membrane enzyme glycerol-3-phosphate acyltransferase esterifies an acyl-group to the sn-1 position of sn-glycerol 3-phosphate to form 1-acyl-sn-glycerol 3-phosphate (lysophosphatidic acid or LPA). Third, the enzyme 1-acyl-sn-glycerol-3-phosphate acyltransferase converts LPA into phosphatidic acid (PA or 1,2-diacyl-sn-glycerol 3-phosphate) by esterifying an acyl-group to the sn-2 position of the glycerol backbone. PA is then transferred to the inner mitochondrial membrane to continue cardiolipin synthesis. Fourth, magnesium-dependent phosphatidate cytidylyltransferase catalyzes the conversion of PA into CDP-diacylglycerol. Fifth, CDP-diacylglycerol--glycerol-3-phosphate 3-phosphatidyltransferase synthesizes phosphatidylglycerophosphate (PGP). Sixth, phosphatidylglycerophosphatase and protein-tyrosine phosphatase dephosphorylates PGP to form phosphatidylglycerol (PG). Last, cardiolipin synthase catalyzes the synthesis of cardiolipin by transferring a phosphatidyl group from a second CDP-diacylglycerol to PG. It requires a divalent metal cation cofactor.

References
PMID 16678169, PMID 21173190, PMID 22409430, PMID 16460752, PMID 24549054, PMID 7772607, PMID 14702039, PMID 17974005